AGORA2 Lactobacillus amylovorus GRL 1112, a genome-scale metabolic model of Lactobacillus amylovorus GRL 1112: subsystems with one or two reactions
Reactions are grouped by the subsystem they have in other AGORA2 strains.

- 2-Hydroxymuconate ⇌ 4-Oxalocrotonate in the cytoplasm. 4-oxalocrotonate tautomerase (EC 5.3.2.6), encoded by g.3001.peg.675.
- 2-Carboxy-2,5-dihydro-5-oxofuran-2-acetate + proton → 5-Oxo-4,5-dihydrofuran-2-acetate + Carbon dioxide in the cytoplasm. 4-carboxymuconolactone decarboxylase (EC 4.1.1.44), encoded by g.3001.peg.1141.
Subsystem: Benzoate degradation

- 3,4-Dihydroxymandelaldehyde + proton + Nicotinamide adenine dinucleotide - reduced ⇌ 3,4-Dihydroxyphenylethyleneglycol + Nicotinamide adenine dinucleotide in the cytoplasm. 3, 4-Dihydroxyphenylethyleneglycol:NAD+ Oxidoreductase (EC 1.1.1.1), encoded by g.3001.peg.1862 or g.3001.peg.2055 or g.3001.peg.649.
- 2-Oxoglutarate + L-tyrosine ⇌ 3-(4-hydroxyphenyl)pyruvate + L-glutamate in the cytoplasm. Tyrosine Transaminase (EC 2.6.1.1, 2.6.1.5, 2.6.1.57, 2.6.1.9), encoded by 695560.3.540_18.peg.
Subsystem: Tyrosine metabolism

- 4-Aminobutanal + Water + Nicotinamide adenine dinucleotide → 4-Aminobutanoate + 2 proton + Nicotinamide adenine dinucleotide - reduced in the cytoplasm. Aminobutyraldehyde Dehydrogenase (EC 1.2.1.-, 1.2.1.19, 1.2.1.3), encoded by g.3001.peg.2047.
Subsystem: Beta-alanine metabolism

- Dolichyl phosphate D-mannose, human liver homolog + 10 Water ⇌ dolichyl phosphate(2-) + 10 proton + 10 D-Mannose in the cytoplasm. Dolichyl-beta-D-mannosyl-phosphate dolichylphosphohydrolase, no gene assigned.
Subsystem: N-glycan degradation

- N-Formimidoyl-L-glutamate + Water + proton → Formamide + L-glutamate in the cytoplasm. formimidoylglutamase (EC 3.5.3.8), encoded by g.3001.peg.442.
- proton + L-histidine → Carbon dioxide + Histamine in the cytoplasm. Histidine Decarboxylase (EC 4.1.1.22, 4.1.1.28), encoded by g.3001.peg.610.
Subsystem: Histidine metabolism

- dTTP + D-Glucose 1-phosphate + proton → dTDP-glucose(2-) + Diphosphate in the cytoplasm. Glucose-1-Phosphate Thymidylyltransferase (EC 2.7.7.24), encoded by g.3001.peg.811.
- dTDP-glucose(2-) → dTDP-4-dehydro-6-deoxy-alpha-D-glucose(2-) + Water in the cytoplasm. DTDPglucose 4, 6-Dehydratase (EC 4.2.1.46), encoded by g.3001.peg.902.
Subsystem: Nucleotide sugar metabolism

- Water + Lactulose → D-Fructose + D-Galactose in the cytoplasm. B-galactosidase (Lactulose), encoded by 695560.3.1649_13.peg or 695560.3.1650_14.peg.
Subsystem: Heparan sulfate degradation

- D-Galactarate → 5-Dehydro-4-deoxy-D-glucarate + Water in the cytoplasm. galactarate dehydratase (EC 4.2.1.42), encoded by g.3001.peg.902.
Subsystem: Ascorbate and aldarate metabolism

- D-Glutamate ⇌ L-glutamate in the cytoplasm. glutamate racemase (EC 5.1.1.3), encoded by 695560.3.449.peg.
- ATP + L-glutamate + Ammonium → ADP + L-glutamine + proton + hydrogenphosphate in the cytoplasm. Glutamine Synthetase (EC 6.3.1.2), encoded by 695560.3.1658_18.peg.
Subsystem: Glutamate metabolism

- L-Glutamyl-tRNA(Glu) + proton + Nicotinamide adenine dinucleotide phosphate - reduced → L-Glutamate 1-semialdehyde + Nicotinamide adenine dinucleotide phosphate + tRNA (Glu) in the cytoplasm. glutamyl-tRNA reductase (EC 1.2.1.70), no gene assigned.
- ATP + L-glutamate + tRNA (Glu) → AMP + L-Glutamyl-tRNA(Glu) + Diphosphate in the cytoplasm. Glutamyl-tRNA synthetase (EC 6.1.1.17), encoded by g.3001.peg.1446.
Subsystem: tRNA Charging

- GTP + Water → 7,8-dihydroneopterin 3-triphosphate(4-) + Formate + proton in the cytoplasm. GTP Cyclohydrolase I (EC 3.5.4.16), no gene assigned.
Subsystem: Tetrahydrobiopterin metabolism

- dolichyl phosphate(2-) + GDP-alpha-D-mannose(2-) → Dolichyl phosphate D-mannose, human liver homolog + GDP in the cytoplasm. GDPmannose:Dolichyl-Phosphate O-Beta-D-Mannosyltransferase (EC 2.4.1.83), no gene assigned.
Subsystem: N-glycan metabolism

- GT1b + Water → N-acetylneuraminate + GD1b in the cytoplasm. Sialidase, Cytosol (Neu2), encoded by g.3001.peg.2011 or g.3001.peg.2031.
Subsystem: O-glycan degradation

- proton + Oxaloacetate → Carbon dioxide + Pyruvate in the cytoplasm. Oxaloacetate Decarboxylase (EC 1.1.1.38, 1.1.1.40, 4.1.1.-, 4.1.1.3), encoded by g.3001.peg.917.
- ATP + D-glycerate → 3-Phospho-D-glycerate + ADP + proton in the cytoplasm. ATP:(R)-Glycerate 3-Phosphotransferase Ec:2.7.1.31, encoded by g.3001.peg.1901 or g.3001.peg.584.
Subsystem: Unassigned

- Water + Diphosphate → proton + 2 hydrogenphosphate in the cytoplasm. Inorganic Diphosphatase (EC 3.6.1.1), encoded by g.3001.peg.802.
Subsystem: Oxidative phosphorylation

- Nicotinamide adenine dinucleotide + All-trans-Retinol ⇌ proton + Nicotinamide adenine dinucleotide - reduced + All-trans-Retinal in the cytoplasm. Retinol Dehydrogenase (All-Trans) (EC 1.1.1.1, 1.1.1.105), encoded by g.3001.peg.649 or g.3001.peg.1862 or g.3001.peg.2055.
Subsystem: Vitamin A metabolism

- Water + Nicotinamide adenine dinucleotide + Succinic semialdehyde ⇌ 2 proton + Nicotinamide adenine dinucleotide - reduced + Succinate in the cytoplasm. succinate-semialdehyde dehydrogenase (NAD), reversible (EC 1.2.1.16, 1.2.1.24), encoded by g.3001.peg.175.
- Water + Nicotinamide adenine dinucleotide phosphate + Succinic semialdehyde ⇌ 2 proton + Nicotinamide adenine dinucleotide phosphate - reduced + Succinate in the cytoplasm. succinate-semialdehyde dehydrogenase (NADP), reversible (EC 1.2.1.16), encoded by g.3001.peg.175.
Subsystem: Butanoate metabolism

- Hydrogen peroxide + Reduced thioredoxin → 2 Water + Oxidized thioredoxin in the cytoplasm. hydrogen peroxide reductase (thioredoxin) (EC 1.11.1.7), encoded by g.3001.peg.1672.
Subsystem: ROS detoxification

- Water + Peptide-L-methionine + Oxidized thioredoxin ⇌ Peptide-L-methionine (R)-S-oxide + Reduced thioredoxin in the cytoplasm. Peptide-methionine thioredoxin-disulfide S-oxidoreductase, encoded by g.3001.peg.279.
Subsystem: Others

- proton + Nicotinamide adenine dinucleotide phosphate - reduced + Oxidized thioredoxin ⇌ Nicotinamide adenine dinucleotide phosphate + Reduced thioredoxin in the cytoplasm. Thioredoxin reductase (EC 1.8.1.9), encoded by g.3001.peg.1439 or g.3001.peg.1626.
- 2 Reduced glutathione + thiosulfate(2-) ⇌ Oxidized glutathione + Hydrogen sulfide + Sulfite in the cytoplasm. Thiosulfate thiol sulfurtransferase, encoded by g.3001.peg.1513 or g.3001.peg.1004.
Subsystem: Sulfur metabolism

- N-[(R)-pantothenoyl]-L-cysteinate + ATP ⇌ N-((R)-4-Phosphopantothenoyl)-L-cysteine + ADP + proton in the cytoplasm. ATP:Pantothenate 4-Phosphotransferase (EC 2.7.1.33), encoded by g.3001.peg.776.
Subsystem: CoA catabolism

- Nicotinamide adenine dinucleotide + 5beta-cholestane-3alpha,7alpha,26-triol ⇌ proton + Nicotinamide adenine dinucleotide - reduced + 3alpha,7alpha-dihydroxy-5beta-cholestan-26-al in the cytoplasm. Alcohol Dehydrogenase Bile Acid Biosynthesis, encoded by g.3001.peg.2055 or g.3001.peg.1862 or g.3001.peg.649.
Subsystem: Bile acid synthesis